One subsystem of Chalmers_halov2 (helloftroy/PhD-Programs), a genome-scale metabolic model of an organism or community that the file does not name: 3 reactions and 1 gene.
The model file names no subsystems; reactions are grouped by the subsystem or pathway that their identifiers have in BiGG, VMH, KEGG or MetaCyc, so a group may be only a fragment of its pathway.

1. lipoyl synthase
   2 Reduced-2Fe-2S-Ferredoxins + 2 S-Adenosyl-L-methionine + 2 S-sulfanyl-[sulfur acceptor] + a [pyruvate dehydrogenase E2 protein] N6-octanoyl-L-lysine => 2 5'-Deoxyadenosine + 2 L-Methionine + 2 Oxidized-2Fe-2S-Ferredoxins + Pyruvate-dehydrogenase-lipoate + 2 Unsulfurated-Sulfur-Acceptors  (cytosol)
   Genes: TD01GL001570

2. lipoyl synthase
   N(6)-octanoyl-L-lysine residue + 2 Reduced-2Fe-2S-Ferredoxins + 2 S-Adenosyl-L-methionine + 2 S-sulfanyl-[sulfur acceptor] => 2 5'-Deoxyadenosine + 2 L-Methionine + 2 Oxidized-2Fe-2S-Ferredoxins + PROTEIN-LIPOYLLYSINE + 2 Unsulfurated-Sulfur-Acceptors  (cytosol)
   Genes: TD01GL001570

3. lipoyl synthase
   2 Reduced-2Fe-2S-Ferredoxins + 2 S-Adenosyl-L-methionine + 2 S-sulfanyl-[sulfur acceptor] + a [2-oxoglutarate-dehydrogenase E2 protein] N6-octanoyl-L-lysine => 2 5'-Deoxyadenosine + 2 L-Methionine + 2 Oxidized-2Fe-2S-Ferredoxins + Oxo-glutarate-dehydrogenase-lipoyl + 2 Unsulfurated-Sulfur-Acceptors  (cytosol)
   Genes: TD01GL001570

Subsystem: lipoate biosynthesis and incorporation (yeast)